One subsystem of Generated by homology with MetaCyc database (JunGeng/Microbiota-D3), a genome-scale metabolic model of Ligilactobacillus salivarius UCC118: 8 reactions and 9 genes.

reaction | equation | compartment | EC | gene rule | PMID
glutamate racemase | L-glutamate <-> D-glutamate | system | 5.1.1.3 | YP_535729.1 | -
UDP-N-acetylmuramoylalanine--D-glutamate ligase;UDP-N-acetylmuramoyl-L-alaninemdashD-glutamate ligase | ATP + UDP-N-acetyl-alpha-D-muramoyl-L-alanine + D-glutamate -> ADP + H+ + phosphate + UDP-N-acetyl-alpha-D-muramoyl-L-alanyl-D-glutamate | system | 6.3.2.9 | YP_535942.1 | -
UDP-N-acetylmuramoyl-L-alanyl-D-glutamate--L-lysine ligase;UDP-N-acetylmuramoyl-L-alanyl-D-glutamate--lysine ligase | ATP + L-lysine + UDP-N-acetyl-alpha-D-muramoyl-L-alanyl-D-glutamate -> ADP + UDP-N-acetyl-alpha-D-muramoyl-L-alanyl-gamma-D-glutamyl-L-lysine + H+ + phosphate | system | 6.3.2.7 | YP_534922.1 | -
UDP-N-acetylmuramoyl-tripeptide--D-alanyl-D-alanine ligase | ATP + UDP-N-acetyl-alpha-D-muramoyl-L-alanyl-gamma-D-glutamyl-L-lysine + D-alanyl-D-alanine -> ADP + UDP-N-acetyl-alpha-D-muramoyl-L-alanyl-gamma-D-glutamyl-L-lysyl-D-alanyl-D-alanine + H+ + phosphate | system | 6.3.2.10 | YP_535251.1 | -
D-alanine-D-alanine ligase;D-alaninemdashD-alanine ligase;D-alanine--D-alanine ligase;D-alanine:D-alanine ligase | ATP + 2 D-alanine -> ADP + D-alanyl-D-alanine + H+ + phosphate | system | 6.3.2.4 | YP_535974.1 | -
UDP-N-acetylglucosamine 1-carboxyvinyltransferase;UDP-N-acetylglucosamine enolpyruvyl transferase | phosphoenolpyruvate + UDP-N-acetyl-alpha-D-glucosamine -> phosphate + UDP-N-acetyl-alpha-D-glucosamine-enolpyruvate | system | 2.5.1.7 | YP_535241.1 or YP_535495.1 | -
UDP-N-acetylenolpyruvylglucosamine reductase;UDP-N-acetylenolpyruvoylglucosamine reductase | NADPH + H+ + UDP-N-acetyl-alpha-D-glucosamine-enolpyruvate -> NADP+ + UDP-N-acetyl-alpha-D-muramate | system | 1.3.1.98 | YP_536039.1 | -
UDP-N-acetylmuramatemdashL-alanine ligase;UDP-N-acetylmuramate--L-alanine ligase;UDP-N-acetylmuramoyl--L-alanine ligase | ATP + L-alanine + UDP-N-acetyl-alpha-D-muramate -> ADP + UDP-N-acetyl-alpha-D-muramoyl-L-alanine + H+ + phosphate | system | 6.3.2.8 | YP_535377.1 | -

Subsystem: UDP-N-acetylmuramoyl-pentapeptide biosynthesis II (lysine-containing)